L-serine biosynthesis I in Betaproteobacteria bacterium
Subsystem of Betaproteobacteria_bacterium (AuReMe/HoloInteract), a genome-scale metabolic model of Betaproteobacteria bacterium. It holds 3 reactions and 3 genes.

1. phosphoglycerate dehydrogenase
   3-phospho-D-glycerate + NAD+ <-> H+ + 3-phosphooxypyruvate + NADH  (cytosol)
   Genes: IPN24_02655

2. 3-phosphoserine/phosphohydroxythreonine transaminase
   O-phospho-L-serine + 2-oxoglutarate <-> L-glutamate + 3-phosphooxypyruvate  (cytosol)
   Genes: IPN24_02650

3. phosphoserine phosphatase SerB
   O-phospho-L-serine + H2O -> L-serine + phosphate  (cytosol)
   Genes: IPN24_09375

Genes: IPN24_02655, IPN24_02650, IPN24_09375